Methionine Metabolism in an organism or community that the file does not name
Subsystem of JX_bin_12_pep (JianfengLiu1/Biohydrogen_GEMs_iMeta), a genome-scale metabolic model of an organism or community that the file does not name. It holds 11 reactions and 7 genes.
The model file names no subsystems; reactions are grouped by the subsystem or pathway that their identifiers have in BiGG, VMH, KEGG or MetaCyc, so a group may be only a fragment of its pathway.

reaction | equation | compartment | EC | gene rule | PMID
Homoserine O trans acetylase | Acetyl-CoA + L-Homoserine <-> O Acetyl L homoserine + CoA | cytosol | 2.3.1.31 | - | -
O acetylhomoserine  thiol  lyase | O Acetyl L homoserine + Hydrogen sulfide -> Acetate + H+ + L-Homocysteine | cytosol | 2.5.1.49 | - | -
Adenosylhomocysteinase | S-Adenosyl-L-homocysteine + H2O <-> Adenosine + L-Homocysteine | cytosol | 3.3.1.1 | JX_bin_12_GM000034 | -
Homocysteine S-methyltransferase | S-Adenosyl-L-methionine + L-Homocysteine -> S-Adenosyl-L-homocysteine + H+ + L-Methionine | cytosol | 2.1.1.10 | JX_bin_12_GM001076 or JX_bin_12_GM001315 | -
Methionine adenosyltransferase | ATP + H2O + L-Methionine -> S-Adenosyl-L-methionine + Phosphate + Diphosphate | cytosol | 2.5.1.6 | JX_bin_12_GM001508 | -
Methionine oxidation (spontaneous) | Hydrogen peroxide + L-Methionine -> H2O + L-Methionine Sulfoxide | cytosol | - | none (spontaneous) | -
L-methionine-S-oxide reductase | L-Methionine Sulfoxide + Reduced thioredoxin -> H2O + L-Methionine + Oxidized thioredoxin | cytosol | 1.8.4.13, 1.8.4.14 | JX_bin_12_GM000294 | -
Methionine oxidation 2 (spontaneous) | Hydrogen peroxide + L-Methionine -> H2O + L-methionine-R-sulfoxide | cytosol | - | none (spontaneous) | -
L-methionine-R-sulfoxide reductase | L-methionine-R-sulfoxide + Reduced thioredoxin -> H2O + L-Methionine + Oxidized thioredoxin | cytosol | 1.8.4.14 | JX_bin_12_GM000294 | -
MS_1 | L-Homocysteine + 5 Methyltetrahydropteroyltri L glutamate C25H36N8O12 <-> Tetrahydropteroyltri L glutamate C24H34N8O12 + L-Methionine | cytosol | - | JX_bin_12_GM001568 | -
Methionine synthase | 5-Methyltetrahydrofolate + L-Homocysteine -> H+ + L-Methionine + 5,6,7,8-Tetrahydrofolate | cytosol | 2.1.1.13 | JX_bin_12_GM000940 or JX_bin_12_GM001076 | -

Genes: JX_bin_12_GM000034, JX_bin_12_GM001076, JX_bin_12_GM001315, JX_bin_12_GM001508, JX_bin_12_GM000940, JX_bin_12_GM000294, JX_bin_12_GM001568